GEM-MIT1002_DRAM_SEED_model (C-CoMP-STC/GEM-mit1002): Vitamin B6 metabolism
Organism: Alteromonas macleodii
11 reactions and 8 genes.
The model file names no subsystems; reactions are grouped by the subsystem or pathway that their identifiers have in BiGG, VMH, KEGG or MetaCyc, so a group may be only a fragment of its pathway.

1. D-erythrose 4-phosphate:NAD+ oxidoreductase, EC 1.2.1.72
   H2O + NAD + D-Erythrose4-phosphate -> NADH + 2 H+ + 4-Phosphoerythronate  (cytosol_0)
   Genes: MIT1002_00862

2. 4-phospho-D-erythronate:NAD+ 2-oxidoreductase, EC 1.1.1.290
   NAD + 4-Phosphoerythronate <-> NADH + H+ + 2-Oxo-3-hydroxy-4-phosphobutanoate  (cytosol_0)
   Genes: MIT1002_02532

3. O-Phospho-4-hydroxy-L-threonine:2-oxoglutarate aminotransferase, EC 2.6.1.52
   2-Oxoglutarate + 4-(Phosphonooxy)-threonine <-> L-Glutamate + 2-Oxo-3-hydroxy-4-phosphobutanoate  (cytosol_0)
   Genes: MIT1002_02192

4. Pyridoxamine-5'-phosphate:oxygen oxidoreductase (deaminating), EC 1.4.3.5
   H2O + O2 + Pyridoxamine phosphate -> NH3 + Pyridoxal phosphate + H2O2  (cytosol_0)
   Genes: MIT1002_02711 or MIT1002_01741

5. NAD-dependent threonine 4-phosphate dehydrogenase, EC 1.1.1.262
   NAD + 4-(Phosphonooxy)-threonine <-> NADH + H+ + 2-Amino-3-oxo-4-phosphonooxybutyrate  (cytosol_0)
   Genes: MIT1002_00782

6. rxn05116
   H+ + 2-Amino-3-oxo-4-phosphonooxybutyrate -> CO2 + 3-Amino-2-oxopropyl phosphate  (cytosol_0)
   Genes: MIT1002_00782

7. pyridoxine 5'-phosphate synthase, EC 2.6.99.2
   1-deoxy-D-xylulose5-phosphate + 3-Amino-2-oxopropyl phosphate -> 2 H2O + Phosphate + H+ + Pyridoxine phosphate  (cytosol_0)
   Genes: MIT1002_00791

8. Pyridoxine 5-phosphate:oxygen oxidoreductase (deaminating), EC 1.4.3.5
   O2 + Pyridoxine phosphate -> Pyridoxal phosphate + H2O2  (cytosol_0)
   Genes: MIT1002_02711 or MIT1002_01741

9. Pyridoxamine:oxygen oxidoreductase (deaminating), EC 1.4.3.5
   H2O + O2 + PM -> NH3 + H2O2 + Pyridoxal  (cytosol_0)
   Genes: MIT1002_01741 or MIT1002_02711

10. O-Phospho-4-hydroxy-L-threonine phospho-lyase (adding water), EC 4.2.3.1
   H2O + 4-(Phosphonooxy)-threonine -> Phosphate + 4-Hydroxy-L-threonine  (cytosol_0)
   Genes: MIT1002_03084

11. Pyridoxine:oxygen oxidoreductase (deaminating), EC 1.1.3.12, 1.4.3.5
   O2 + Pyridoxol -> H2O2 + Pyridoxal  (cytosol_0)
   Genes: MIT1002_01741 or MIT1002_02711